One subsystem of SRR9219958.asm1 (Gibbons-Lab/2021_microbiome_course_data), a genome-scale metabolic model of an organism or community that the file does not name: 6 reactions and 4 genes.
The model file names no subsystems; reactions are grouped by the subsystem or pathway that their identifiers have in BiGG, VMH, KEGG or MetaCyc, so a group may be only a fragment of its pathway.

- DAMP + DATP ⇌ 2 DADP in the cytosol. Adenylate kinase (d form), encoded by k141_142_23.
- ADPglucose + H2O → AMP + D-Glucose 1-phosphate + 2 H+ in the cytosol. ADPglucose diphosphatase (EC 3.6.1.13, 3.6.1.21, 3.6.1.9), encoded by k141_165_11.
- CMP + CTP ⇌ 2 CDP in the cytosol. Adenylate kinase, encoded by k141_142_23.
- CTP + DCMP ⇌ CDP + DCDP in the cytosol. Adenylate kinase, encoded by k141_142_23.
- ATP + DIDP; 2'-deoxyinosine-5'-diphosphate(3-) ⇌ ADP + DITP(4-) in the cytosol. Nucleoside-diphosphate kinase (ATP dIDP) (EC 2.7.4.6), encoded by k141_23_37.
- ATP + H+ + Sulfate → Adenosine 5'-phosphosulfate + Diphosphate in the cytosol. Sulfate adenylyltransferase (EC 2.7.7.4), encoded by k141_75_20.

Subsystem: Nucleotides